# Terpenoid backbone biosynthesis - Cronobacter sakazakii ATCC 29544
KEGG pathway csj00900
Organism: Cronobacter sakazakii ATCC 29544 (Prokaryotes > Bacteria > Enterobacteria > Cronobacter)
The steps and any description are KEGG's general ones. This genome's genes are matched to them by orthology.
Class: Metabolism > Metabolism of terpenoids and polyketides

Terpenoids, also known as isoprenoids, are a large class of natural products consisting of isoprene (C5) units. There are two biosynthetic pathways, the mevalonate pathway and the non-mevalonate pathway or the MEP/DOXP pathway, for the terpenoid building blocks: isopentenyl diphosphate (IPP) and dimethylallyl diphosphate (DMAPP). The action of prenyltransferases then generates higher-order building blocks: geranyl diphosphate (GPP), farsenyl diphosphate (FPP), and geranylgeranyl diphosphate (GGPP), which are the precursors of monoterpenoids (C10), sesquiterpenoids (C15), and diterpenoids (C20), respectively. Condensation of these building blocks gives rise to the precursors of sterols (C30) and carotenoids (C40). The MEP/DOXP pathway is absent in higher animals and fungi, but in green plants the MEP/DOXP and mevalonate pathways co-exist in separate cellular compartments. The MEP/DOXP pathway, operating in the plastids, is responsible for the formation of essential oil monoterpenes and linalyl acetate, some sesquiterpenes, diterpenes, and carotenoids and phytol. The mevalonate pathway, operating in the cytosol, gives rise to triterpenes, sterols, and most sesquiterpenes.

C5 isoprenoid biosynthesis, non-mevalonate pathway (module M00096, complete in this genome):
1. D-Glyceraldehyde 3-phosphate + Pyruvate <=> 1-Deoxy-D-xylulose 5-phosphate. Pyruvate + D-Glyceraldehyde 3-phosphate <=> 1-Deoxy-D-xylulose 5-phosphate + CO2 (R05636, EC 2.2.1.7). Catalysed by 1-deoxy-D-xylulose-5-phosphate synthase: CSK29544_04158.
2. 1-Deoxy-D-xylulose 5-phosphate => 2-C-Methyl-D-erythritol 4-phosphate. 2-C-Methyl-D-erythritol 4-phosphate + NADP+ <=> 1-Deoxy-D-xylulose 5-phosphate + NADPH + H+ (R05688, EC 1.1.1.267). Catalysed by 1-deoxy-D-xylulose-5-phosphate reductoisomerase: CSK29544_00095.
3. 2-C-Methyl-D-erythritol 4-phosphate => 4-(Cytidine 5'-diphospho)-2-C-methyl-D-erythritol. 2-C-Methyl-D-erythritol 4-phosphate + CTP <=> 4-(Cytidine 5'-diphospho)-2-C-methyl-D-erythritol + Diphosphate (R05633, EC 2.7.7.60). Catalysed by 2-C-methyl-D-erythritol 4-phosphate cytidylyltransferase: CSK29544_01790.
4. 4-(Cytidine 5'-diphospho)-2-C-methyl-D-erythritol => 2-Phospho-4-(cytidine 5'-diphospho)-2-C-methyl-D-erythritol. 4-(Cytidine 5'-diphospho)-2-C-methyl-D-erythritol + ATP <=> 2-Phospho-4-(cytidine 5'-diphospho)-2-C-methyl-D-erythritol + ADP (R05634, EC 2.7.1.148). Catalysed by 4-diphosphocytidyl-2-C-methyl-D-erythritol kinase: CSK29544_02797.
5. 2-Phospho-4-(cytidine 5'-diphospho)-2-C-methyl-D-erythritol => 2-C-Methyl-D-erythritol 2,4-cyclodiphosphate. 2-Phospho-4-(cytidine 5'-diphospho)-2-C-methyl-D-erythritol <=> 2-C-Methyl-D-erythritol 2,4-cyclodiphosphate + CMP (R05637, EC 4.6.1.12). Catalysed by 2-C-methyl-D-erythritol 2,4-cyclodiphosphate synthase: CSK29544_01791.
6. 2-C-Methyl-D-erythritol 2,4-cyclodiphosphate => 1-Hydroxy-2-methyl-2-butenyl 4-diphosphate. 2-C-Methyl-D-erythritol 2,4-cyclodiphosphate + 2 Reduced ferredoxin <=> 1-Hydroxy-2-methyl-2-butenyl 4-diphosphate + H2O + 2 Oxidized ferredoxin (R08689, EC 1.17.7.1). Catalysed by (E)-4-hydroxy-3-methylbut-2-enyl-diphosphate synthase: CSK29544_01952. Alternatively: 1-Hydroxy-2-methyl-2-butenyl 4-diphosphate + H2O + Oxidized flavodoxin <=> 2-C-Methyl-D-erythritol 2,4-cyclodiphosphate + Reduced flavodoxin (R10859, EC 1.17.7.3). Catalysed by (E)-4-hydroxy-3-methylbut-2-enyl-diphosphate synthase: CSK29544_01952.
7. 1-Hydroxy-2-methyl-2-butenyl 4-diphosphate => Isopentenyl diphosphate. 1-Hydroxy-2-methyl-2-butenyl 4-diphosphate + 2 Reduced ferredoxin + 2 H+ <=> Isopentenyl diphosphate + 2 Oxidized ferredoxin + H2O (R05884, EC 1.17.7.4). Catalysed by 4-hydroxy-3-methylbut-2-en-1-yl diphosphate reductase: CSK29544_00242.
8. Isopentenyl diphosphate <=> Dimethylallyl diphosphate (R01123, EC 5.3.3.2). Catalysed by isopentenyl-diphosphate Delta-isomerase: CSK29544_01601.

C10-C20 isoprenoid biosynthesis, bacteria (module M00364, complete in this genome):
1. Dimethylallyl diphosphate + Isopentenyl diphosphate => Geranyl diphosphate. Dimethylallyl diphosphate + Isopentenyl diphosphate <=> Diphosphate + Geranyl diphosphate (R01658, EC 2.5.1.1). Catalysed by farnesyl diphosphate synthase: CSK29544_04157; geranylgeranyl diphosphate synthase, type II: CSK29544_01603.
2. Geranyl diphosphate + Isopentenyl diphosphate => trans,trans-Farnesyl diphosphate. Geranyl diphosphate + Isopentenyl diphosphate <=> Diphosphate + trans,trans-Farnesyl diphosphate (R02003, EC 2.5.1.10). Catalysed by farnesyl diphosphate synthase: CSK29544_04157; geranylgeranyl diphosphate synthase, type II: CSK29544_01603.
3. trans,trans-Farnesyl diphosphate + Isopentenyl diphosphate => Geranylgeranyl diphosphate. trans,trans-Farnesyl diphosphate + Isopentenyl diphosphate <=> Diphosphate + Geranylgeranyl diphosphate (R02061, EC 2.5.1.29). Catalysed by geranylgeranyl diphosphate synthase, type II: CSK29544_01603.

Further reactions:
* Acetyl-CoA <=> Acetoacetyl-CoA. 2 Acetyl-CoA <=> CoA + Acetoacetyl-CoA (R00238, EC 2.3.1.9). Catalysed by acetyl-CoA C-acetyltransferase: CSK29544_01707.
* trans-Anhydromevalonate 5-phosphate => Isopentenyl phosphate. trans-Anhydromevalonate 5-phosphate <=> Isopentenyl phosphate + CO2 (R12895, EC 4.1.1.126). Catalysed by flavin prenyltransferase: CSK29544_02214, CSK29544_01801.
* 1-Hydroxy-2-methyl-2-butenyl 4-diphosphate => Dimethylallyl diphosphate. Dimethylallyl diphosphate + 2 Oxidized ferredoxin + H2O <=> 1-Hydroxy-2-methyl-2-butenyl 4-diphosphate + 2 Reduced ferredoxin + 2 H+ (R08210, EC 1.17.7.4). Catalysed by 4-hydroxy-3-methylbut-2-en-1-yl diphosphate reductase: CSK29544_00242.
* trans,trans-Farnesyl diphosphate => di-trans,poly-cis-Undecaprenyl diphosphate. trans,trans-Farnesyl diphosphate + 8 Isopentenyl diphosphate <=> di-trans,poly-cis-Undecaprenyl diphosphate + 8 Diphosphate (R06447, EC 2.5.1.31). Catalysed by undecaprenyl diphosphate synthase: CSK29544_00094.
* trans,trans-Farnesyl diphosphate => all-trans-Octaprenyl diphosphate. trans,trans-Farnesyl diphosphate + 5 Isopentenyl diphosphate <=> all-trans-Octaprenyl diphosphate + 5 Diphosphate (R09248, EC 2.5.1.90). Catalysed by octaprenyl-diphosphate synthase: CSK29544_00556.

Modules complete in this genome:
* C10-C20 isoprenoid biosynthesis, bacteria (M00364)
* C5 isoprenoid biosynthesis, non-mevalonate pathway (M00096)
